AGORA2 Lactobacillus iners SPIN 2503V10 D: Fatty acid synthesis
Organism: Lactobacillus iners SPIN 2503V10 D
49 reactions.
Reactions are grouped by the subsystem they have in other AGORA2 strains.

1. 10-methyl-3-hydroxy-dodecanoyl-ACP hydro-lyase, EC 4.2.1.59
   10-methyl-3-hydroxy-dodecanoyl-ACP → 10-methyl-trans-dodec-2-enoyl-ACP + Water  (cytoplasm)

2. 10mtddec2eACP[c][e]:nad[c]P+ oxidoreductase (A-specific), EC 1.3.1.10
   10-methyl-trans-dodec-2-enoyl-ACP + proton + Nicotinamide adenine dinucleotide phosphate - reduced → 10-methyl-dodecanoyl-ACP + Nicotinamide adenine dinucleotide phosphate  (cytoplasm)

3. 10-methyl-dodecanoyl-ACPmalonyl-[acyl-carrier-protein] C-acyltransferase (decarboxylating), EC 2.3.1.41
   10-methyl-dodecanoyl-ACP + proton + Malonyl-[acyl-carrier protein] → 12-methyl-3-oxo-tetra-decanoyl-ACP + acyl carrier protein + Carbon dioxide  (cytoplasm)

4. 12-methyl-3-oxo-tetra-decanoyl-ACPNADP+ oxidoreductase, EC 1.1.1.100
   12-methyl-3-oxo-tetra-decanoyl-ACP + proton + Nicotinamide adenine dinucleotide phosphate - reduced ⇌ 12-methyl-3-hydroxy-tetra-decanoyl-ACP + Nicotinamide adenine dinucleotide phosphate  (cytoplasm)

5. 12-methyl-3-hydroxy-tetra-decanoyl-ACP hydro-lyase, EC 4.2.1.59
   12-methyl-3-hydroxy-tetra-decanoyl-ACP → 12-methyl-trans-tetra-dec-2-enoyl-ACP + Water  (cytoplasm)

6. 12-methyl-trans-tetra-dec-2-enoyl-ACPNAD+ oxidoreductase (A-specific), EC 1.3.1.9
   12-methyl-trans-tetra-dec-2-enoyl-ACP + proton + Nicotinamide adenine dinucleotide - reduced → 12-methyl-tetra-decanoyl-ACP + Nicotinamide adenine dinucleotide  (cytoplasm)

7. 12-methyl-tetra-decanoyl-ACPmalonyl-[acyl-carrier-protein] C-acyltransferase (decarboxylating), EC 2.3.1.41
   12-methyl-tetra-decanoyl-ACP + proton + Malonyl-[acyl-carrier protein] → 14-methyl-3-oxo-hexa-decanoyl-ACP + acyl carrier protein + Carbon dioxide  (cytoplasm)

8. 14-methyl-3-oxo-hexa-decanoyl-ACPNADP+ oxidoreductase, EC 1.1.1.100
   14-methyl-3-oxo-hexa-decanoyl-ACP + proton + Nicotinamide adenine dinucleotide phosphate - reduced ⇌ 14-methyl-3-hydroxy-hexa-decanoyl-ACP + Nicotinamide adenine dinucleotide phosphate  (cytoplasm)

9. 14-methyl-3-hydroxy-hexa-decanoyl-ACP hydro-lyase, EC 4.2.1.59
   14-methyl-3-hydroxy-hexa-decanoyl-ACP → 14-methyl-trans-hexa-dec-2-enoyl-ACP + Water  (cytoplasm)

10. 14mtpalm2eACP[c][e]:nad[c]P+ oxidoreductase (A-specific), EC 1.3.1.10
   14-methyl-trans-hexa-dec-2-enoyl-ACP + proton + Nicotinamide adenine dinucleotide phosphate - reduced → 14-methyl-hexa-decanoyl-ACP + Nicotinamide adenine dinucleotide phosphate  (cytoplasm)

11. Fatty acid biosynthesis (n-C18:0), reversed
   7 acyl carrier protein + 7 Carbon dioxide + 8 Water + 16 Nicotinamide adenine dinucleotide phosphate + Octadecanoyl-ACP (n-C18:0ACP) → Acetoacetyl-ACP + 23 proton + 7 Malonyl-[acyl-carrier protein] + 16 Nicotinamide adenine dinucleotide phosphate - reduced  (cytoplasm)

12. 11-methyl-dodecanoyl-ACPmalonyl-[acyl-carrier-protein] C-acyltransferase (decarboxylating), EC 2.3.1.41
   11-methyl-dodecanoyl-ACP + proton + Malonyl-[acyl-carrier protein] → 13-methyl-3-oxo-tetra-decanoyl-ACP + acyl carrier protein + Carbon dioxide  (cytoplasm)

13. 13-methyl-3-oxo-tetra-decanoyl-ACPNADP+ oxidoreductase, EC 1.1.1.100
   13-methyl-3-oxo-tetra-decanoyl-ACP + proton + Nicotinamide adenine dinucleotide phosphate - reduced ⇌ 13-methyl-3-hydroxy-tetra-decanoyl-ACP + Nicotinamide adenine dinucleotide phosphate  (cytoplasm)

14. 13-methyl-3-hydroxy-tetra-decanoyl-ACP hydro-lyase, EC 4.2.1.59
   13-methyl-3-hydroxy-tetra-decanoyl-ACP → 13-methyl-trans-tetra-dec-2-enoyl-ACP + Water  (cytoplasm)

15. 13-methyl-trans-tetra-dec-2-enoyl-ACPNAD+ oxidoreductase (A-specific), EC 1.3.1.9
   13-methyl-trans-tetra-dec-2-enoyl-ACP + proton + Nicotinamide adenine dinucleotide - reduced → 13-methyl-tetra-decanoyl-ACP + Nicotinamide adenine dinucleotide  (cytoplasm)

16. 13-methyl-tetra-decanoyl-ACPmalonyl-[acyl-carrier-protein] C-acyltransferase (decarboxylating), EC 2.3.1.41
   13-methyl-tetra-decanoyl-ACP + proton + Malonyl-[acyl-carrier protein] → 15-methyl-3-oxo-hexa-decanoyl-ACP + acyl carrier protein + Carbon dioxide  (cytoplasm)

17. 15-methyl-3-oxo-hexa-decanoyl-ACPNADP+ oxidoreductase, EC 1.1.1.100
   15-methyl-3-oxo-hexa-decanoyl-ACP + proton + Nicotinamide adenine dinucleotide phosphate - reduced ⇌ 15-methyl-3-hydroxy-hexa-decanoyl-ACP + Nicotinamide adenine dinucleotide phosphate  (cytoplasm)

18. 15-methyl-3-hydroxy-hexa-decanoyl-ACP hydro-lyase, EC 4.2.1.59
   15-methyl-3-hydroxy-hexa-decanoyl-ACP → 15-methyl-trans-hexa-dec-2-enoyl-ACP + Water  (cytoplasm)

19. 15mtpalm2eACP[c][e]:nad[c]P+ oxidoreductase (A-specific), EC 1.3.1.10
   15-methyl-trans-hexa-dec-2-enoyl-ACP + proton + Nicotinamide adenine dinucleotide phosphate - reduced → 15-methyl-hexa-decanoyl-ACP + Nicotinamide adenine dinucleotide phosphate  (cytoplasm)

20. 3-methylbutanoyl-ACPmalonyl-[acyl-carrier-protein] C-acyltransferase (decarboxylating), EC 2.3.1.41
   3-methylbutanoyl-ACP,isovaleryl-ACP + proton + Malonyl-[acyl-carrier protein] → 5-methyl-3-oxo-hexanoyl-ACP + acyl carrier protein + Carbon dioxide  (cytoplasm)

21. 5-methyl-3-oxo-hexanoyl-ACPNADP+ oxidoreductase, EC 1.1.1.100
   5-methyl-3-oxo-hexanoyl-ACP + proton + Nicotinamide adenine dinucleotide phosphate - reduced ⇌ 5-methyl-3-hydroxy-hexanoyl-ACP + Nicotinamide adenine dinucleotide phosphate  (cytoplasm)

22. 5-methyl-3-hydroxy-hexanoyl-ACP hydro-lyase, EC 4.2.1.59
   5-methyl-3-hydroxy-hexanoyl-ACP → 5-methyl-trans-hex-2-enoyl-ACP + Water  (cytoplasm)

23. 5mthex2eACP[c][e]:nad[c]P+ oxidoreductase (A-specific), EC 1.3.1.10
   5-methyl-trans-hex-2-enoyl-ACP + proton + Nicotinamide adenine dinucleotide phosphate - reduced → 5-methyl-hexanoyl-ACP + Nicotinamide adenine dinucleotide phosphate  (cytoplasm)

24. 5-methyl-hexanoyl-ACPmalonyl-[acyl-carrier-protein] C-acyltransferase (decarboxylating), EC 2.3.1.41
   5-methyl-hexanoyl-ACP + proton + Malonyl-[acyl-carrier protein] → 7-methyl-3-oxo-octanoyl-ACP + acyl carrier protein + Carbon dioxide  (cytoplasm)

25. 7-methyl-3-oxo-octanoyl-ACPNADP+ oxidoreductase, EC 1.1.1.100
   7-methyl-3-oxo-octanoyl-ACP + proton + Nicotinamide adenine dinucleotide phosphate - reduced ⇌ 7-methyl-3-hydroxy-octanoyl-ACP + Nicotinamide adenine dinucleotide phosphate  (cytoplasm)

26. 7-methyl-3-hydroxy-octanoyl-ACP hydro-lyase, EC 4.2.1.59
   7-methyl-3-hydroxy-octanoyl-ACP → 7-methyl-trans-oct-2-enoyl-ACP + Water  (cytoplasm)

27. 7mtoct2eACP[c][e]:nad[c]P+ oxidoreductase (A-specific), EC 1.3.1.10
   7-methyl-trans-oct-2-enoyl-ACP + proton + Nicotinamide adenine dinucleotide phosphate - reduced → 7-methyl-octanoyl-ACP + Nicotinamide adenine dinucleotide phosphate  (cytoplasm)

28. 7-methyl-octanoyl-ACPmalonyl-[acyl-carrier-protein] C-acyltransferase (decarboxylating), EC 2.3.1.41
   7-methyl-octanoyl-ACP + proton + Malonyl-[acyl-carrier protein] → 9-methyl-3-oxo-decanoyl-ACP + acyl carrier protein + Carbon dioxide  (cytoplasm)

29. 9-methyl-3-oxo-decanoyl-ACPNADP+ oxidoreductase, EC 1.1.1.100
   9-methyl-3-oxo-decanoyl-ACP + proton + Nicotinamide adenine dinucleotide phosphate - reduced ⇌ 9-methyl-3-hydroxy-decanoyl-ACP + Nicotinamide adenine dinucleotide phosphate  (cytoplasm)

30. 9-methyl-3-hydroxy-decanoyl-ACP hydro-lyase, EC 4.2.1.59
   9-methyl-3-hydroxy-decanoyl-ACP → 9-methyl-trans-dec-2-enoyl-ACP + Water  (cytoplasm)

31. 9-methyl-trans-dec-2-enoyl-ACPNAD+ oxidoreductase (A-specific), EC 1.3.1.9
   9-methyl-trans-dec-2-enoyl-ACP + proton + Nicotinamide adenine dinucleotide - reduced → 9-methyl-decanoyl-ACP + Nicotinamide adenine dinucleotide  (cytoplasm)

32. 9-methyl-decanoyl-ACPmalonyl-[acyl-carrier-protein] C-acyltransferase (decarboxylating), EC 2.3.1.41
   9-methyl-decanoyl-ACP + proton + Malonyl-[acyl-carrier protein] → 11-methyl-3-oxo-dodecanoyl-ACP + acyl carrier protein + Carbon dioxide  (cytoplasm)

33. 11-methyl-3-oxo-dodecanoyl-ACPNADP+ oxidoreductase, EC 1.1.1.100
   11-methyl-3-oxo-dodecanoyl-ACP + proton + Nicotinamide adenine dinucleotide phosphate - reduced ⇌ 11-methyl-3-hydroxy-dodecanoyl-ACP + Nicotinamide adenine dinucleotide phosphate  (cytoplasm)

34. 11-methyl-3-hydroxy-dodecanoyl-ACP hydro-lyase, EC 4.2.1.59
   11-methyl-3-hydroxy-dodecanoyl-ACP → 11-methyl-trans-dodec-2-enoyl-ACP + Water  (cytoplasm)

35. 11-methyl-trans-dodec-2-enoyl-ACPNAD+ oxidoreductase (A-specific), EC 1.3.1.9
   11-methyl-trans-dodec-2-enoyl-ACP + proton + Nicotinamide adenine dinucleotide - reduced → 11-methyl-dodecanoyl-ACP + Nicotinamide adenine dinucleotide  (cytoplasm)

36. 4-methyl-3-oxo-hexanoyl-ACPmalonyl-[acyl-carrier-protein] C-acyltransferase (decarboxylating), EC 2.3.1.41
   2-methylbutanoyl-ACP,2-methylbutyryl-ACP + proton + Malonyl-[acyl-carrier protein] → 4-methyl-3-oxo-hexanoyl-ACP + acyl carrier protein + Carbon dioxide  (cytoplasm)

37. 4-methyl-3-oxo-hexanoyl-ACPNADP+ oxidoreductase, EC 1.1.1.100
   4-methyl-3-oxo-hexanoyl-ACP + proton + Nicotinamide adenine dinucleotide phosphate - reduced ⇌ 4-methyl-3-hydroxy-hexanoyl-ACP + Nicotinamide adenine dinucleotide phosphate  (cytoplasm)

38. 4-methyl-3-hydroxy-hexanoyl-ACP hydro-lyase, EC 4.2.1.59
   4-methyl-3-hydroxy-hexanoyl-ACP → 4-methyl-trans-hex-2-enoyl-ACP + Water  (cytoplasm)

39. 4mthex2eACP[c][e]:nad[c]P+ oxidoreductase (A-specific), EC 1.3.1.10
   4-methyl-trans-hex-2-enoyl-ACP + proton + Nicotinamide adenine dinucleotide phosphate - reduced → 4-methyl-hexanoyl-ACP + Nicotinamide adenine dinucleotide phosphate  (cytoplasm)

40. 4-methyl-hexanoyl-ACPmalonyl-[acyl-carrier-protein] C-acyltransferase (decarboxylating), EC 2.3.1.41
   4-methyl-hexanoyl-ACP + proton + Malonyl-[acyl-carrier protein] → 6-methyl-3-oxo-octanoyl-ACP + acyl carrier protein + Carbon dioxide  (cytoplasm)

41. 6-methyl-3-oxo-octanoyl-ACPNADP+ oxidoreductase, EC 1.1.1.100
   6-methyl-3-oxo-octanoyl-ACP + proton + Nicotinamide adenine dinucleotide phosphate - reduced ⇌ 6-methyl-3-hydroxy-octanoyl-ACP + Nicotinamide adenine dinucleotide phosphate  (cytoplasm)

42. 6-methyl-3-hydroxy-octanoyl-ACP hydro-lyase, EC 4.2.1.59
   6-methyl-3-hydroxy-octanoyl-ACP → 6-methyl-trans-oct-2-enoyl-ACP + Water  (cytoplasm)

43. 6-methyl-trans-oct-2-enoyl-ACPNAD+ oxidoreductase (A-specific), EC 1.3.1.9
   6-methyl-trans-oct-2-enoyl-ACP + proton + Nicotinamide adenine dinucleotide - reduced → 6-methyl-octanoyl-ACP + Nicotinamide adenine dinucleotide  (cytoplasm)

44. 6-methyl-octanoyl-ACPmalonyl-[acyl-carrier-protein] C-acyltransferase (decarboxylating), EC 2.3.1.41
   6-methyl-octanoyl-ACP + proton + Malonyl-[acyl-carrier protein] → 8-methyl-3-oxo-decanoyl-ACP + acyl carrier protein + Carbon dioxide  (cytoplasm)

45. 8-methyl-3-oxo-decanoyl-ACPNADP+ oxidoreductase, EC 1.1.1.100
   8-methyl-3-oxo-decanoyl-ACP + proton + Nicotinamide adenine dinucleotide phosphate - reduced ⇌ 8-methyl-3-hydroxy-decanoyl-ACP + Nicotinamide adenine dinucleotide phosphate  (cytoplasm)

46. 8-methyl-3-hydroxy-decanoyl-ACP hydro-lyase, EC 4.2.1.59
   8-methyl-3-hydroxy-decanoyl-ACP → 8-methyl-trans-dec-2-enoyl-ACP + Water  (cytoplasm)

47. 8-methyl-trans-dec-2-enoyl-ACPNAD+ oxidoreductase (A-specific), EC 1.3.1.9
   8-methyl-trans-dec-2-enoyl-ACP + proton + Nicotinamide adenine dinucleotide - reduced → 8-methyl-decanoyl-ACP + Nicotinamide adenine dinucleotide  (cytoplasm)

48. 8-methyl-decanoyl-ACPmalonyl-[acyl-carrier-protein] C-acyltransferase (decarboxylating), EC 2.3.1.41
   8-methyl-decanoyl-ACP + proton + Malonyl-[acyl-carrier protein] → 10-methyl-3-oxo-dodecanoyl-ACP + acyl carrier protein + Carbon dioxide  (cytoplasm)

49. 10-methyl-3-oxo-dodecanoyl-ACPNADP+ oxidoreductase, EC 1.1.1.100
   10-methyl-3-oxo-dodecanoyl-ACP + proton + Nicotinamide adenine dinucleotide phosphate - reduced ⇌ 10-methyl-3-hydroxy-dodecanoyl-ACP + Nicotinamide adenine dinucleotide phosphate  (cytoplasm)